446660.0 (lanl/friendlyNets): Porphyrin and chlorophyll metabolism
Organism: Adlercreutzia equolifaciens
15 reactions and 2 genes.
The model file names no subsystems; reactions are grouped by the subsystem or pathway that their identifiers have in BiGG, VMH, KEGG or MetaCyc, so a group may be only a fragment of its pathway.

1. L-Glutamate:tRNA(Glu) ligase (AMP-forming) (rxn06937_c0), EC 6.1.1.17, 6.1.1.24
   tRNA-Glu + ATP + L-Glutamate => L-Glutamyl-tRNA-Glu + PPi + AMP + H+  (cytosol)
   Genes: WP_270357861.1 or WP_270357861.1

2. protoheme ferro-lyase (protoporphyrin-forming) (rxn00224_c0), EC 4.99.1.1
   Protoporphyrin + Fe2+ <=> Heme + 2 H+  (cytosol)
   Genes: WP_270358039.1

3. 5-aminolevulinate hydro-lyase (adding 5-aminolevulinate and cyclizing; porphobilinogen-forming) (rxn00029_c0), EC 4.2.1.24
   2 5-Aminolevulinate => 2 H2O + H+ + Porphobilinogen  (cytosol)

4. porphobilinogen:(4-[2-carboxyethyl]-3-[carboxymethyl]pyrrol-2-yl)methyltransferase (hydrolysing) (rxn00060_c0), EC 2.5.1.61, 4.3.1.8
   4 Porphobilinogen + H2O => Hydroxymethylbilane + 4 NH3  (cytosol)

5. Hydroxymethylbilane hydro-lyase(cyclizing) (rxn02264_c0), EC 4.2.1.75
   Hydroxymethylbilane => UroporphyrinogenIII + H2O  (cytosol)

6. S-Adenosyl-L-methionine:uroporphyrin-III C-methyltransferase (rxn02287_c0), EC 2.1.1.107
   2 S-Adenosyl-L-methionine + UroporphyrinogenIII => 2 S-Adenosyl-homocysteine + H+ + Precorrin 2  (cytosol)

7. S-Adenosyl-L-methionine:uroporphyrin-III C-methyltransferase (rxn02774_c0), EC 1.3.1.76
   Precorrin 2 + NAD => Sirohydrochlorin + NADH + 2 H+  (cytosol)

8. S-Adenosyl-L-methionine:uroporphyrin-III C-methyltransferase (rxn02056_c0), EC 4.99.1.4
   Sirohydrochlorin + Fe2+ => 2 H+ + Siroheme  (cytosol)

9. ATP:cobinamide Cobeta-adenosyltransferase (rxn05029_c0), EC 2.5.1.17
   ATP + H+ + Cobinamide => Triphosphate + Adenosyl cobinamide  (cytosol)

10. Adenosyl cobinamide kinase (rxn03536_c0), EC 2.7.1.156
   Adenosyl cobinamide + ATP => Adenosyl cobinamide phosphate + ADP + H+  (cytosol)

11. Adenosyl cobinamide phosphate guanyltransferase (rxn03537_c0), EC 2.7.7.62
   GTP + Adenosyl cobinamide phosphate => Adenosylcobinamide-GDP + PPi + H+  (cytosol)

12. Adenosylcobalamin 5'-phosphate synthase (rxn03538_c0), EC 2.7.8.26
   alpha-Ribazole + Adenosylcobinamide-GDP => H+ + GMP + Calomide  (cytosol)

13. Nicotinate-nucleotide:dimethylbenzimidazole phospho-D-ribosyltransferase (rxn02897_c0), EC 2.4.2.21
   Nicotinate ribonucleotide + Dimethylbenzimidazole => H+ + Niacin + alpha-Ribazole 5'-phosphate  (cytosol)

14. alpha-ribazole 5-phosphate phosphatase (rxn03150_c0), EC 3.1.3.73
   alpha-Ribazole 5'-phosphate + H2O => alpha-Ribazole + Phosphate  (cytosol)

15. 7(1)-hydroxychlorophyll-a:NADP+ oxidoreductase (rxn15940_c0), EC 1.1.1.294
   7(1)-Hydroxychlorophyll a + NADP => Chlorophyll b + NADPH + H+  (cytosol)